One subsystem of C_beijerinckii_791 (DriesClose/Validation-PaRMMoSaHN), a genome-scale metabolic model of an organism or community that the file does not name: 3 reactions and 5 genes.

1. L-arginine carboxy-lyase (agmatine-forming), EC 4.1.1.19
   H+ + L-Arginine -> CO2 + Agmatine  (cytosol)
   Genes: HFBJIN_21105 or HFBJIN_22505
   KEGG R00566; MetaNetX MNXR95940

2. Agmatine iminohydrolase, EC 3.5.3.12
   H2O + Agmatine -> NH3 + N-Carbamoylputrescine  (cytosol)
   Genes: HFBJIN_09930
   KEGG R01416; MetaNetX MNXR95529

3. N-Carbamoylputrescine amidohydrolase, EC 3.5.1.53
   H2O + 2 H+ + N-Carbamoylputrescine -> CO2 + NH3 + Putrescine  (cytosol)
   Genes: HFBJIN_09925 or HFBJIN_22375
   KEGG R01152; MetaNetX MNXR96800

Subsystem: L-arginine degradation IV (arginine decarboxylase/agmatine deiminase pathway)